One subsystem of SRR9222464.asm1 (Gibbons-Lab/2021_microbiome_course_data), a genome-scale metabolic model of an organism or community that the file does not name: 8 reactions and 2 genes.
The model file names no subsystems; reactions are grouped by the subsystem or pathway that their identifiers have in BiGG, VMH, KEGG or MetaCyc, so a group may be only a fragment of its pathway.

1. NADH hydratase
   H2O + NADH → (R)-NADHX  (cytosol)
   Genes: k141_125_28 (can also be spontaneous)

2. NADHX epimerase
   Adenosine 5'-(3-{5-[(2S)-5-carbamoyl-2-hydroxy-3,4-dihydropyridin-1-yl]-5-deoxy-?-D-ribofuranosyl} dihydrogen diphosphate) ⇌ (R)-NADHX  (cytosol)
   Genes: k141_34_12

3. NADH hydratase
   H2O + NADH → Adenosine 5'-(3-{5-[(2S)-5-carbamoyl-2-hydroxy-3,4-dihydropyridin-1-yl]-5-deoxy-?-D-ribofuranosyl} dihydrogen diphosphate)  (cytosol)
   Genes: k141_125_28 (can also be spontaneous)

4. NADHX dehydratase
   ADP + Adenosine 5'-(3-{5-[(2S)-5-carbamoyl-2-hydroxy-3,4-dihydropyridin-1-yl]-5-deoxy-?-D-ribofuranosyl} dihydrogen diphosphate) → AMP + H+ + NADH + Phosphate  (cytosol)
   Genes: k141_34_12

5. NADPH hydratase
   H2O + NADPH → (R)-NADPHX  (cytosol)
   Genes: k141_125_28 (can also be spontaneous)

6. NADPHX epimerase
   (R)-NADPHX ⇌ (S)-NADPHX  (cytosol)
   Genes: k141_34_12

7. NADPHX dehydratase
   ADP + (S)-NADPHX → AMP + H+ + NADPH + Phosphate  (cytosol)
   Genes: k141_34_12

8. NADPH hydratase
   H2O + NADPH → (S)-NADPHX  (cytosol)
   Genes: k141_125_28 (can also be spontaneous)

Genes: k141_125_28, k141_34_12

Subsystem: Metabolite Repair